1897016.0 (lanl/friendlyNets): genome-scale metabolic model of Roseburia sp. CAG:10041_57
File 1897016.0.xml in the GitHub repository lanl/friendlyNets.

The model has 976 reactions, 942 metabolites and 697 genes. Metabolites by compartment: cytosol 848, extracellular space 94.
The model file names no subsystems; reactions are grouped by the subsystem or pathway that their identifiers have in BiGG, VMH, KEGG or MetaCyc, so a group may be only a fragment of its pathway.

Subsystems (reactions, genes):
- Reactions with no subsystem: 216, 191
- Transport: 102, 118
- Exchange and demand reactions: 97, 0
- Pyrimidine metabolism: 53, 39
- Purine metabolism: 51, 40
- Porphyrin and chlorophyll metabolism: 33, 20
- Fatty acid biosynthesis: 23, 11
- Cysteine and methionine metabolism: 19, 21
- Glycine, serine and threonine metabolism: 18, 16
- Pentose and glucuronate interconversions: 17, 14
- Arginine and proline metabolism: 17, 19
- Phenylalanine, tyrosine and tryptophan biosynthesis: 17, 17
- Lysine biosynthesis: 15, 10
- Amino sugar and nucleotide sugar metabolism: 14, 14
- Glycolysis / Gluconeogenesis: 13, 21
- Alanine, aspartate and glutamate metabolism: 13, 28
- Nicotinate and nicotinamide metabolism: 12, 11
- Terpenoid backbone biosynthesis: 12, 10
- Galactose metabolism: 12, 13
- Ubiquinone and other terpenoid-quinone biosynthesis: 12, 7
- Valine, leucine and isoleucine biosynthesis: 11, 11
- Pentose phosphate pathway: 11, 12
- Fructose and mannose metabolism: 10, 8
- Histidine metabolism: 10, 10
- Pantothenate and CoA biosynthesis: 9, 7
- One carbon pool by folate: 9, 7
- Starch and sucrose metabolism: 8, 12
- Peptidoglycan biosynthesis: 7, 5
- Citrate cycle (TCA cycle): 7, 8
- Pyruvate metabolism: 7, 11
- Fatty acid elongation: 6, 1
- Propanoate metabolism: 6, 13
- Vitamin B6 metabolism: 6, 5
- biotin biosynthesis I: 6, 4
- Streptomycin biosynthesis: 5, 8
- Glyoxylate and dicarboxylate metabolism: 5, 9
- Valine, leucine and isoleucine degradation: 5, 3
- Glycerophospholipid metabolism: 5, 2
- Methane metabolism: 4, 4
- molybdenum cofactor biosynthesis: 4, 5
- Folate biosynthesis: 3, 2
- Biotin metabolism: 3, 1
- D-Glutamine and D-glutamate metabolism: 3, 3
- ubiquinol-8 biosynthesis (eukaryotic): 3, 0
- glycine biosynthesis II: 3, 0
- Benzoate degradation: 2, 2
- Taurine and hypotaurine metabolism: 2, 2
- Riboflavin metabolism: 2, 1
- Carbon fixation in photosynthetic organisms: 2, 3
- Nitrogen metabolism: 2, 1
- ATP biosynthesis: 2, 15
- D-Alanine metabolism: 2, 2
- Thiamine metabolism: 2, 2
- Phenylalanine metabolism: 2, 8
- Butanoate metabolism: 2, 2
- enterobacterial common antigen biosynthesis: 2, 1
- superpathway of chorismate metabolism: 2, 0
- L-methionine biosynthesis I: 2, 0
- Biosynthesis of siderophore group nonribosomal peptides: 1, 1
- S-adenosyl-L-methionine cycle I: 1, 1
- (aminomethyl)phosphonate degradation: 1, 1
- 2-deoxy-D-glucose 6-phosphate degradation: 1, 1
- Fatty Acid Degradation: 1, 1
- poly(ribitol phosphate) wall teichoic acid biosynthesis I (B. subtilis): 1, 1
- L-lysine biosynthesis I: 1, 1
- rubber biosynthesis: 1, 1
- glycerol degradation V: 1, 4
- Glutathione metabolism: 1, 2
- superpathway of methylglyoxal degradation: 1, 3
- ophiobolin F biosynthesis: 1, 1
- Sulfur metabolism: 1, 1
- Glycerolipid metabolism: 1, 1
- Lipopolysaccharide biosynthesis: 1, 3
- 9-decynoate biosynthesis: 1, 3
- sedoheptulose bisphosphate bypass: 1, 2
- superpathway of fucose and rhamnose degradation: 1, 1
- pyruvate fermentation to acetate and lactate I: 1, 1
- methylerythritol phosphate pathway I: 1, 1
- glycogen degradation I: 1, 2
- Lysine degradation: 1, 0
- Tryptophan metabolism: 1, 0
- L-lysine degradation VII: 1, 0
- trehalose biosynthesis I: 1, 0
- pyridoxal 5'-phosphate biosynthesis II: 1, 0
- Tyrosine metabolism: 1, 0
- L-cysteine degradation II: 1, 0

Biomass reaction biomass: 0.00719528 Siroheme + 0.00719528 Mn2+ + 0.0251172 Phosphatidylglycerol dioctadecanoyl + 0.0251172 phosphatidylethanolamine dioctadecanoyl + 0.00719528 Heme + 0.0251172 Stearoylcardiolipin (B. subtilis) + 0.00309563 Stearoyllipoteichoic acid (n=24), linked, N-acetyl-D-glucosamine + 0.00309563 tcam + 0.00719528 Zn2+ + 0.00309563 Stearoyllipoteichoic acid (n=24), linked, D-alanine substituted + 0.00719528 Cl- + 0.00719528 2-Demethylmenaquinone 8 + 0.0116907 dGTP + 0.00719528 S-Adenosyl-L-methionine + 0.409331 Glycine + 0.176189 L-Phenylalanine + RNA transcription + Protein biosynthesis + 0.161028 L-Proline + 0.00719528 Calomide + 0.00719528 Tetrahydrofolate + 0.00719528 FAD + 0.0544956 L-Tryptophan + 0.0151845 TTP + 0.0424026 GTP + 0.00309563 glycerol teichoic acid (n=45), linked, unsubstituted + 0.11104 L-Tyrosine + 0.186842 L-Threonine + 0.00309563 Stearoyllipoteichoic acid (n=24), linked, unsubstituted + 0.267561 L-Alanine + 0.00719528 Sulfate + 0.0261242 CTP + 0.00309563 Stearoyllipoteichoic acid (n=24), linked, glucose substituted + 0.261005 L-Glutamine + 41.2914 ATP + 0.00719528 NADP + 0.056954 L-Cysteine + 0.00719528 Fe2+ + 0.00719528 BIOT + 0.193398 L-Arginine + 0.00719528 Putrescine + 0.34746 L-Leucine + 0.00719528 UDP-N-acetylglucosamine + 0.00719528 CoA + 0.00719528 ACP + 0.00719528 Spermidine + 0.148326 L-Aspartate + 0.00719528 TPP + 0.00309563 glycerol teichoic acid (n=45), linked, D-ala substituted + 0.00719528 Mg + 0.00309563 Bactoprenyl diphosphate + 0.00719528 NAD + DNA replication + 0.261005 L-Glutamate + 0.00309563 Peptidoglycan polymer (n subunits) + 0.0151845 dATP + 0.00719528 FMN + 0.00719528 Ca2+ + 0.00719528 K+ + 0.216753 L-Serine + 0.00719528 GSH + 0.00719528 Menaquinone 8 + 0.307716 L-Valine + 0.148326 L-Asparagine + 41.257 H+ + 0.0819482 L-Histidine + 0.113498 L-Methionine + 0.0116907 dCTP + 0.00719528 Riboflavin + 0.270429 L-Isoleucine + 0.0282247 UTP + 0.00719528 5-Methyltetrahydrofolate + 0.00719528 fe3 + 0.323695 L-Lysine + 0.00719528 10-Formyltetrahydrofolate + 0.00309563 glycerol teichoic acid (n=45), linked, glucose substituted + 0.00719528 Ubiquinone-8 + 0.00719528 Co2+ + 0.00719528 Cu2+ + 0.00719528 Pyridoxal phosphate => 0.00719528 apo-ACP + Biomass + 0.00719528 Cobinamide + 41.2498 Phosphate + 0.00719528 Dimethylbenzimidazole + 41.257 ADP + 0.0123825 Peptidoglycan polymer (n-1 subunits) + 45.354 H2O + 0.184897 PPi